One subsystem of v4.1.2 (JBiaggi/GECKO), a genome-scale metabolic model of Yarrowia lipolytica: 42 reactions and 18 genes.

1. acetyl-CoA C-acetyltransferase, EC 2.3.1.9
   0.907568 prot_Q6CFB6 + 2 acetyl-CoA -> acetoacetyl-CoA + coenzyme A  (cytoplasm)
   Genes: YALI0B08536g

2. acetyl-CoA C-acetyltransferase, EC 2.3.1.9
   4.09805 prot_Q6L8K7 + 2 acetyl-CoA -> acetoacetyl-CoA + coenzyme A  (cytoplasm)
   Genes: YALI0E11099g

3. acetyl-CoA C-acetyltransferase, EC 2.3.1.9
   0.907568 prot_Q6CFB6 [cytoplasm] + 2 acetyl-CoA [mitochondrion] -> acetoacetyl-CoA [mitochondrion] + coenzyme A [mitochondrion]
   Genes: YALI0B08536g

4. acetyl-CoA C-acetyltransferase, EC 2.3.1.9
   4.09805 prot_Q6L8K7 [cytoplasm] + 2 acetyl-CoA [mitochondrion] -> acetoacetyl-CoA [mitochondrion] + coenzyme A [mitochondrion]
   Genes: YALI0E11099g

5. aldehyde dehydrogenase (acetylaldehyde, NAD), EC 1.2.1.5
   0.0616875 prot_Q6CD79 [cytoplasm] + acetaldehyde [mitochondrion] + H2O [mitochondrion] + NAD [mitochondrion] -> acetate [mitochondrion] + 2 H+ [mitochondrion] + NADH [mitochondrion]
   Genes: YALI0C03025g
   Evidence: PMID 15256563
   Note: Reaction included due to orthology with S. cerevisiae gene, added by getModelFromHomology

6. aldehyde dehydrogenase (acetylaldehyde, NAD), EC 1.2.1.5
   0.0615799 prot_Q6C9V7 [cytoplasm] + acetaldehyde [mitochondrion] + H2O [mitochondrion] + NAD [mitochondrion] -> acetate [mitochondrion] + 2 H+ [mitochondrion] + NADH [mitochondrion]
   Genes: YALI0D07942g
   Evidence: PMID 15256563
   Note: Reaction included due to orthology with S. cerevisiae gene, added by getModelFromHomology

7. aldehyde dehydrogenase (acetylaldehyde, NAD), EC 1.2.1.5
   0.0654201 prot_Q6C7J6 [cytoplasm] + acetaldehyde [mitochondrion] + H2O [mitochondrion] + NAD [mitochondrion] -> acetate [mitochondrion] + 2 H+ [mitochondrion] + NADH [mitochondrion]
   Genes: YALI0E00264g
   Evidence: PMID 15256563
   Note: Reaction included due to orthology with S. cerevisiae gene, added by getModelFromHomology

8. aldehyde dehydrogenase (acetylaldehyde, NAD), EC 1.2.1.5
   0.0649028 prot_Q6C2W9 [cytoplasm] + acetaldehyde [mitochondrion] + H2O [mitochondrion] + NAD [mitochondrion] -> acetate [mitochondrion] + 2 H+ [mitochondrion] + NADH [mitochondrion]
   Genes: YALI0F04444g
   Evidence: PMID 15256563
   Note: Reaction included due to orthology with S. cerevisiae gene, added by getModelFromHomology

9. aldehyde dehydrogenase (acetylaldehyde, NADP), EC 1.2.1.5
   0.0616875 prot_Q6CD79 [cytoplasm] + acetaldehyde [mitochondrion] + H2O [mitochondrion] + NADP(+) [mitochondrion] -> acetate [mitochondrion] + 2 H+ [mitochondrion] + NADPH [mitochondrion]
   Genes: YALI0C03025g
   Evidence: PMID 15256563
   Note: Reaction included due to orthology with S. cerevisiae gene, added by getModelFromHomology

10. aldehyde dehydrogenase (acetylaldehyde, NADP), EC 1.2.1.5
   0.0615799 prot_Q6C9V7 [cytoplasm] + acetaldehyde [mitochondrion] + H2O [mitochondrion] + NADP(+) [mitochondrion] -> acetate [mitochondrion] + 2 H+ [mitochondrion] + NADPH [mitochondrion]
   Genes: YALI0D07942g
   Evidence: PMID 15256563
   Note: Reaction included due to orthology with S. cerevisiae gene, added by getModelFromHomology

11. aldehyde dehydrogenase (acetylaldehyde, NADP), EC 1.2.1.5
   0.0654201 prot_Q6C7J6 [cytoplasm] + acetaldehyde [mitochondrion] + H2O [mitochondrion] + NADP(+) [mitochondrion] -> acetate [mitochondrion] + 2 H+ [mitochondrion] + NADPH [mitochondrion]
   Genes: YALI0E00264g
   Evidence: PMID 15256563
   Note: Reaction included due to orthology with S. cerevisiae gene, added by getModelFromHomology

12. aldehyde dehydrogenase (acetylaldehyde, NADP), EC 1.2.1.5
   0.0649028 prot_Q6C2W9 [cytoplasm] + acetaldehyde [mitochondrion] + H2O [mitochondrion] + NADP(+) [mitochondrion] -> acetate [mitochondrion] + 2 H+ [mitochondrion] + NADPH [mitochondrion]
   Genes: YALI0F04444g
   Evidence: PMID 15256563
   Note: Reaction included due to orthology with S. cerevisiae gene, added by getModelFromHomology

13. aldehyde dehydrogenase (indole-3-acetaldehyde, NAD), EC 1.2.1.5
   0.751805 prot_Q6CD79 [cytoplasm] + H2O [mitochondrion] + indol-3-ylacetaldehyde [mitochondrion] + NAD [mitochondrion] -> 2 H+ [mitochondrion] + indole-3-acetate [mitochondrion] + NADH [mitochondrion]
   Genes: YALI0C03025g
   Note: Reaction included due to orthology with S. cerevisiae gene, added by getModelFromHomology

14. aldehyde dehydrogenase (indole-3-acetaldehyde, NAD), EC 1.2.1.5
   2.02604 prot_Q6C9V7 [cytoplasm] + H2O [mitochondrion] + indol-3-ylacetaldehyde [mitochondrion] + NAD [mitochondrion] -> 2 H+ [mitochondrion] + indole-3-acetate [mitochondrion] + NADH [mitochondrion]
   Genes: YALI0D07942g
   Note: Reaction included due to orthology with S. cerevisiae gene, added by getModelFromHomology

15. aldehyde dehydrogenase (indole-3-acetaldehyde, NAD), EC 1.2.1.5
   4.28236 prot_Q6C7J6 [cytoplasm] + H2O [mitochondrion] + indol-3-ylacetaldehyde [mitochondrion] + NAD [mitochondrion] -> 2 H+ [mitochondrion] + indole-3-acetate [mitochondrion] + NADH [mitochondrion]
   Genes: YALI0E00264g
   Note: Reaction included due to orthology with S. cerevisiae gene, added by getModelFromHomology

16. aldehyde dehydrogenase (indole-3-acetaldehyde, NAD), EC 1.2.1.5
   1.52999 prot_Q6C2W9 [cytoplasm] + H2O [mitochondrion] + indol-3-ylacetaldehyde [mitochondrion] + NAD [mitochondrion] -> 2 H+ [mitochondrion] + indole-3-acetate [mitochondrion] + NADH [mitochondrion]
   Genes: YALI0F04444g
   Note: Reaction included due to orthology with S. cerevisiae gene, added by getModelFromHomology

17. aldehyde dehydrogenase (indole-3-acetaldehyde, NADP), EC 1.2.1.5
   0.751805 prot_Q6CD79 [cytoplasm] + H2O [mitochondrion] + indol-3-ylacetaldehyde [mitochondrion] + NADP(+) [mitochondrion] -> 2 H+ [mitochondrion] + indole-3-acetate [mitochondrion] + NADPH [mitochondrion]
   Genes: YALI0C03025g
   Evidence: PMID 9675847
   Note: Reaction included due to orthology with S. cerevisiae gene, added by getModelFromHomology

18. aldehyde dehydrogenase (indole-3-acetaldehyde, NADP), EC 1.2.1.5
   2.02604 prot_Q6C9V7 [cytoplasm] + H2O [mitochondrion] + indol-3-ylacetaldehyde [mitochondrion] + NADP(+) [mitochondrion] -> 2 H+ [mitochondrion] + indole-3-acetate [mitochondrion] + NADPH [mitochondrion]
   Genes: YALI0D07942g
   Evidence: PMID 9675847
   Note: Reaction included due to orthology with S. cerevisiae gene, added by getModelFromHomology

19. aldehyde dehydrogenase (indole-3-acetaldehyde, NADP), EC 1.2.1.5
   4.28236 prot_Q6C7J6 [cytoplasm] + H2O [mitochondrion] + indol-3-ylacetaldehyde [mitochondrion] + NADP(+) [mitochondrion] -> 2 H+ [mitochondrion] + indole-3-acetate [mitochondrion] + NADPH [mitochondrion]
   Genes: YALI0E00264g
   Evidence: PMID 9675847
   Note: Reaction included due to orthology with S. cerevisiae gene, added by getModelFromHomology

20. aldehyde dehydrogenase (indole-3-acetaldehyde, NADP), EC 1.2.1.5
   1.52999 prot_Q6C2W9 [cytoplasm] + H2O [mitochondrion] + indol-3-ylacetaldehyde [mitochondrion] + NADP(+) [mitochondrion] -> 2 H+ [mitochondrion] + indole-3-acetate [mitochondrion] + NADPH [mitochondrion]
   Genes: YALI0F04444g
   Evidence: PMID 9675847
   Note: Reaction included due to orthology with S. cerevisiae gene, added by getModelFromHomology

21. Aminobutyraldehyde dehydrogenase, EC 1.2.1.5
   0.471204 prot_Q6CD79 [cytoplasm] + 4-aminobutanal [mitochondrion] + H2O [mitochondrion] + NAD [mitochondrion] -> gamma-aminobutyrate [mitochondrion] + 2 H+ [mitochondrion] + NADH [mitochondrion]
   Genes: YALI0C03025g

22. Aminobutyraldehyde dehydrogenase, EC 1.2.1.5
   1.49805 prot_Q6C9V7 [cytoplasm] + 4-aminobutanal [mitochondrion] + H2O [mitochondrion] + NAD [mitochondrion] -> gamma-aminobutyrate [mitochondrion] + 2 H+ [mitochondrion] + NADH [mitochondrion]
   Genes: YALI0D07942g

23. Aminobutyraldehyde dehydrogenase, EC 1.2.1.5
   4.99168 prot_Q6C7J6 [cytoplasm] + 4-aminobutanal [mitochondrion] + H2O [mitochondrion] + NAD [mitochondrion] -> gamma-aminobutyrate [mitochondrion] + 2 H+ [mitochondrion] + NADH [mitochondrion]
   Genes: YALI0E00264g

24. Aminobutyraldehyde dehydrogenase, EC 1.2.1.5
   1.03007 prot_Q6C2W9 [cytoplasm] + 4-aminobutanal [mitochondrion] + H2O [mitochondrion] + NAD [mitochondrion] -> gamma-aminobutyrate [mitochondrion] + 2 H+ [mitochondrion] + NADH [mitochondrion]
   Genes: YALI0F04444g

25. saccharopine dehydrogenase (NADP, L-glutamate forming), EC 1.5.1.10
   1.89852 prot_Q6C844 + H+ + L-allysine + L-glutamate + NADPH -> H2O + L-saccharopine + NADP(+)  (cytoplasm)
   Genes: YALI0D22891g
   Evidence: PMID 3123231
   Note: Reaction included due to orthology and bidirectional BLAST with S. cerevisiae gene, added by getModelFromHomology

26. saccharopine dehydrogenase (NAD, L-lysine forming), EC 1.5.1.7
   0.157233 prot_P38997 + H2O + L-saccharopine + NAD -> 2-oxoglutarate + H+ + L-lysine + NADH  (cytoplasm)
   Genes: YALI0B15444g
   Evidence: PMID 3928261
   Note: Reaction included due to orthology and bidirectional BLAST with S. cerevisiae gene, added by getModelFromHomology

27. aldehyde dehydrogenase (acetaldehyde, NADP), EC 1.2.1.4
   0.0616875 prot_Q6CD79 + acetaldehyde + H2O + NADP(+) -> acetate + 2 H+ + NADPH  (cytoplasm)
   Genes: YALI0C03025g
   Evidence: PMID 15256563
   Note: Reaction included due to orthology with S. cerevisiae gene, added by getModelFromHomology

28. aldehyde dehydrogenase (acetaldehyde, NADP), EC 1.2.1.4
   0.0615799 prot_Q6C9V7 + acetaldehyde + H2O + NADP(+) -> acetate + 2 H+ + NADPH  (cytoplasm)
   Genes: YALI0D07942g
   Evidence: PMID 15256563
   Note: Reaction included due to orthology with S. cerevisiae gene, added by getModelFromHomology

29. aldehyde dehydrogenase (acetaldehyde, NADP), EC 1.2.1.4
   0.0654201 prot_Q6C7J6 + acetaldehyde + H2O + NADP(+) -> acetate + 2 H+ + NADPH  (cytoplasm)
   Genes: YALI0E00264g
   Evidence: PMID 15256563
   Note: Reaction included due to orthology with S. cerevisiae gene, added by getModelFromHomology

30. aldehyde dehydrogenase (acetaldehyde, NADP), EC 1.2.1.4
   0.0649028 prot_Q6C2W9 + acetaldehyde + H2O + NADP(+) -> acetate + 2 H+ + NADPH  (cytoplasm)
   Genes: YALI0F04444g
   Evidence: PMID 15256563
   Note: Reaction included due to orthology with S. cerevisiae gene, added by getModelFromHomology

31. aldehyde dehydrogenase (indole-3-acetaldehyde, NADP), EC 1.2.1.4
   0.751805 prot_Q6CD79 + H2O + indol-3-ylacetaldehyde + NADP(+) -> 2 H+ + indole-3-acetate + NADPH  (cytoplasm)
   Genes: YALI0C03025g
   Note: Reaction included due to orthology with S. cerevisiae gene, added by getModelFromHomology

32. aldehyde dehydrogenase (indole-3-acetaldehyde, NADP), EC 1.2.1.4
   2.02604 prot_Q6C9V7 + H2O + indol-3-ylacetaldehyde + NADP(+) -> 2 H+ + indole-3-acetate + NADPH  (cytoplasm)
   Genes: YALI0D07942g
   Note: Reaction included due to orthology with S. cerevisiae gene, added by getModelFromHomology

33. aldehyde dehydrogenase (indole-3-acetaldehyde, NADP), EC 1.2.1.4
   4.28236 prot_Q6C7J6 + H2O + indol-3-ylacetaldehyde + NADP(+) -> 2 H+ + indole-3-acetate + NADPH  (cytoplasm)
   Genes: YALI0E00264g
   Note: Reaction included due to orthology with S. cerevisiae gene, added by getModelFromHomology

34. aldehyde dehydrogenase (indole-3-acetaldehyde, NADP), EC 1.2.1.4
   1.52999 prot_Q6C2W9 + H2O + indol-3-ylacetaldehyde + NADP(+) -> 2 H+ + indole-3-acetate + NADPH  (cytoplasm)
   Genes: YALI0F04444g
   Note: Reaction included due to orthology with S. cerevisiae gene, added by getModelFromHomology

35. succinate-semialdehyde dehydrogenase (NADP), EC 1.2.1.16
   0.674779 prot_Q6C0B4 + H2O + NADP(+) + succinic semialdehyde -> 2 H+ + NADPH + succinate  (cytoplasm)
   Genes: YALI0F26191g
   Evidence: PMID 11031268
   Note: Reaction included due to bidirectional BLAST with S. cerevisiae gene, added by getModelFromHomology

36. 2-oxoadipate dehydrogenase, EC 1.3.8.6
   1.46846 prot_Q6C0L1 [cytoplasm] + 2-oxoadipic acid [mitochondrion] + coenzyme A [mitochondrion] + NAD [mitochondrion] -> glutaryl-CoA [mitochondrion] + carbon dioxide [mitochondrion] + NADH [mitochondrion]
   Genes: YALI0F23749g
   Note: Manual curation from iYali4

37. glycine-cleavage complex (lipoamide), EC 1.2.4.2, 1.4.4.2, 1.8.1.4, 2.1.2.10, 2.3.1.61
   0.0135923 prot_Q6C340 [cytoplasm] + 0.00588184 prot_Q6C7J7 [cytoplasm] + 0.0164022 prot_Q6C8C6 [cytoplasm] + 0.0335583 prot_Q6CHE0 [cytoplasm] + dihydrolipoamide [mitochondrion] + NAD [mitochondrion] -> H+ [mitochondrion] + lipoamide [mitochondrion] + NADH [mitochondrion]
   Genes: YALI0E00242g and YALI0F02849g and YALI0D20768g and YALI0A09856g
   Note: Reaction included due to orthology and bidirectional BLAST with S. cerevisiae gene, added by getModelFromHomology, manual curated grRules

38. oxoglutarate dehydrogenase (lipoamide), EC 1.2.4.2, 1.8.1.4, 2.3.1.61
   0.0486757 prot_Q6C3M8 [cytoplasm] + 0.0208967 prot_Q6C5L8 [cytoplasm] + 0.0227204 prot_Q6C8C6 [cytoplasm] + 2-oxoglutarate [mitochondrion] + H+ [mitochondrion] + lipoamide [mitochondrion] -> carbon dioxide [mitochondrion] + S(8)-succinyldihydrolipoamide [mitochondrion]
   Genes: YALI0E16929g and YALI0D20768g and YALI0E33517g
   Evidence: PMID 10224250
   Note: Reaction included due to bidirectional BLAST with S. cerevisiae gene, added by getModelFromHomology

39. oxoglutarate dehydrogenase (dihydrolipoamide S-succinyltransferase), EC 1.2.4.2, 1.8.1.4, 2.3.1.61
   3.94079 prot_Q6C3M8 [cytoplasm] + 1.6918 prot_Q6C5L8 [cytoplasm] + 1.83945 prot_Q6C8C6 [cytoplasm] + coenzyme A [mitochondrion] + S(8)-succinyldihydrolipoamide [mitochondrion] -> dihydrolipoamide [mitochondrion] + succinyl-CoA [mitochondrion]
   Genes: YALI0E16929g and YALI0D20768g and YALI0E33517g
   Evidence: PMID 2178788
   Note: Reaction included due to bidirectional BLAST with S. cerevisiae gene, added by getModelFromHomology

40. crotonyl-CoA hydratase, EC 4.2.1.17
   crotonoyl-CoA [mitochondrion] + 0.544196 prot_Q6CF43 [cytoplasm] + H2O [mitochondrion] -> (S)-3-hydroxybutanoyl-CoA [mitochondrion]
   Genes: YALI0B10406g
   Note: Manual curation from iYali4

41. crotonyl-CoA hydratase (reversible), EC 4.2.1.17
   (S)-3-hydroxybutanoyl-CoA [mitochondrion] + 0.881552 prot_Q6CF43 [cytoplasm] -> crotonoyl-CoA [mitochondrion] + H2O [mitochondrion]
   Genes: YALI0B10406g
   Note: Manual curation from iYali4

42. (S)-3-Hydroxybutanoyl-CoA oxidoreductase, EC 1.1.1.35
   (S)-3-hydroxybutanoyl-CoA [mitochondrion] + 3.41803 prot_Q6CCJ7 [cytoplasm] + NAD [mitochondrion] -> acetoacetyl-CoA [mitochondrion] + H+ [mitochondrion] + NADH [mitochondrion]
   Genes: YALI0C08811g
   Note: Manual curation from iYali4

Subsystem: Lysine degradation